# Nicotinate and nicotinamide metabolism - Helicobacter pylori oki112
KEGG pathway hpyc00760
Organism: Helicobacter pylori oki112 (Prokaryotes > Bacteria > Campylobacterota > Helicobacter)
Genes are placed on KEGG's reference pathway by orthology. The organism may not use every step.
Class: Metabolism > Metabolism of cofactors and vitamins

[NAD biosynthesis, aspartate => quinolinate => NAD (module M00115, partly present)]
1) L-Aspartate => Iminoaspartate. Reaction R00481 or R07410 or R07407. No gene is listed for this step.
2) Iminoaspartate => Quinolinate. Quinolinate + 2 H2O + Orthophosphate <=> Iminoaspartate + Glycerone phosphate (R04292, EC 2.5.1.72). Catalysed by quinolinate synthase: HPOKI112_00475.
3) Quinolinate => Nicotinate D-ribonucleotide. Nicotinate D-ribonucleotide + Diphosphate + CO2 <=> Quinolinate + 5-Phospho-alpha-D-ribose 1-diphosphate (R03348, EC 2.4.2.19). Catalysed by nicotinate-nucleotide pyrophosphorylase (carboxylating): HPOKI112_00480.
4) Nicotinate D-ribonucleotide <=> Deamino-NAD+. ATP + Nicotinate D-ribonucleotide <=> Diphosphate + Deamino-NAD+ (R03005, EC 2.7.7.18). Catalysed by nicotinate-nucleotide adenylyltransferase: HPOKI112_07075.
5) Deamino-NAD+ => NAD+. ATP + Deamino-NAD+ + Ammonia <=> AMP + Diphosphate + NAD+ (R00189, EC 6.3.1.5). Catalysed by NAD+ synthase: HPOKI112_01945.

[Further reactions]
- Nicotinate D-ribonucleotide => Nicotinate D-ribonucleoside. Nicotinate D-ribonucleotide + H2O <=> Nicotinate D-ribonucleoside + Orthophosphate (R03346, EC 3.1.3.5). Catalysed by 5'/3'-nucleotidase: HPOKI112_04895.
- Nicotinate D-ribonucleoside <=> Nicotinate. Nicotinate D-ribonucleoside + Orthophosphate <=> Nicotinate + alpha-D-Ribose 1-phosphate + H+ (R02295, EC 2.4.2.1). Catalysed by purine-nucleoside phosphorylase: deoD (HPOKI112_06230).
- Nicotinamide D-ribonucleotide <=> NAD+. ATP + Nicotinamide D-ribonucleotide <=> Diphosphate + NAD+ (R00137, EC 2.7.7.18). Catalysed by nicotinate-nucleotide adenylyltransferase: HPOKI112_07075.
- NAD+ => NADP+. ATP + NAD+ <=> ADP + NADP+ (R00104, EC 2.7.1.23). Catalysed by NAD+ kinase: HPOKI112_07845.
- NAD+ => Nicotinamide. NAD+ + Histone N6-acetyl-L-lysine + H2O <=> Nicotinamide + Histone-L-lysine + O-Acetyl-ADP-ribose + H+ (R10633, EC 2.3.1.286). Catalysed by NAD-dependent protein deacetylase/lipoamidase: HPOKI112_06695.
- NAD+ => Nicotinamide. NAD+ + Protein N6-acetyl-L-lysine + H2O <=> Nicotinamide + Protein lysine + O-Acetyl-ADP-ribose + H+ (R10634, EC 2.3.1.286). Catalysed by NAD-dependent protein deacetylase/lipoamidase: HPOKI112_06695.
- Nicotinamide D-ribonucleotide => Nicotinate D-ribonucleotide. Nicotinamide D-ribonucleotide + H2O <=> Nicotinate D-ribonucleotide + Ammonia (R02322, EC 3.5.1.42). Catalysed by nicotinamide-nucleotide amidase: HPOKI112_05030.
- Nicotinamide D-ribonucleotide => Nicotinamide-beta-riboside. Nicotinamide D-ribonucleotide + H2O <=> Nicotinamide-beta-riboside + Orthophosphate (R02323, EC 3.1.3.5). Catalysed by 5'/3'-nucleotidase: HPOKI112_04895.
- Nicotinamide-beta-riboside <=> Nicotinamide. Nicotinamide-beta-riboside + Orthophosphate <=> Nicotinamide + alpha-D-Ribose 1-phosphate (R02294, EC 2.4.2.1). Catalysed by purine-nucleoside phosphorylase: deoD.
